One subsystem of Lactobacillus delbrueckii subsp. delbrueckii strain KACC 13439 (Tjmoutinho/Lactobacillus), a genome-scale metabolic model of Lactobacillus delbrueckii subsp. delbrueckii: 93 reactions and 70 genes.
The model file names no subsystems; reactions are grouped by the subsystem or pathway that their identifiers have in BiGG, VMH, KEGG or MetaCyc, so a group may be only a fragment of its pathway.

- H2O [cytosol] + ATP [cytosol] + L-methionine R-oxide [extracellular] → ADP [cytosol] + Phosphate [cytosol] + H+ [cytosol] + L-methionine R-oxide [cytosol]. L-methionine R-oxide transport via ABC system, encoded by (83684_._4_._peg_._731 or 83684_._4_._peg_._93) and 83684_._4_._peg_._733.
- H2O [cytosol] + ATP [cytosol] + Pb [cytosol] → ADP [cytosol] + Phosphate [cytosol] + H+ [cytosol] + Pb [extracellular]. Lead (Pb+2) ABC transporter, encoded by 83684_._4_._peg_._1089 or 83684_._4_._peg_._1090 or 83684_._4_._peg_._596.
- Glycine [extracellular] + H+ [extracellular] ⇌ Glycine [cytosol] + H+ [cytosol]. glycine transport in/out via proton symport (EC 2.A.3.1.-), encoded by 83684_._4_._peg_._1567.
- H2O [cytosol] + ATP [cytosol] + L-alanylglycine [extracellular] → ADP [cytosol] + Phosphate [cytosol] + H+ [cytosol] + L-alanylglycine [cytosol]. oligopeptide-transporting ATPase (EC 3.6.3.23, 3.A.1.5.-), encoded by (83684_._4_._peg_._1225 or 83684_._4_._peg_._235) or (83684_._4_._peg_._1223 or 83684_._4_._peg_._233) or (83684_._4_._peg_._1226 or 83684_._4_._peg_._234) or (83684_._4_._peg_._1221 or 83684_._4_._peg_._1222 or 83684_._4_._peg_._1248 or 83684_._4_._peg_._1249 or 83684_._4_._peg_._1492 or 83684_._4_._peg_._186 or 83684_._4_._peg_._224 or 83684_._4_._peg_._225 or 83684_._4_._peg_._226 or 83684_._4_._peg_._227 or 83684_._4_._peg_._228 or 83684_._4_._peg_._229 or 83684_._4_._peg_._231 or 83684_._4_._peg_._327 or 83684_._4_._peg_._378 or 83684_._4_._peg_._625 or 83684_._4_._peg_._626 or 83684_._4_._peg_._627 or 83684_._4_._peg_._628 or 83684_._4_._peg_._722 or 83684_._4_._peg_._846 or 83684_._4_._peg_._847).
- H2O [cytosol] + ATP [cytosol] + ala-L-Thr-L [extracellular] → ADP [cytosol] + Phosphate [cytosol] + H+ [cytosol] + ala-L-Thr-L [cytosol]. Dipeptide transport via ABC system (ala-thr) (EC 3.A.1.5.-), encoded by (83684_._4_._peg_._1225 or 83684_._4_._peg_._235) or (83684_._4_._peg_._1223 or 83684_._4_._peg_._233) or (83684_._4_._peg_._1226 or 83684_._4_._peg_._234) or (83684_._4_._peg_._1221 or 83684_._4_._peg_._1222 or 83684_._4_._peg_._1248 or 83684_._4_._peg_._1249 or 83684_._4_._peg_._1492 or 83684_._4_._peg_._186 or 83684_._4_._peg_._224 or 83684_._4_._peg_._225 or 83684_._4_._peg_._226 or 83684_._4_._peg_._227 or 83684_._4_._peg_._228 or 83684_._4_._peg_._229 or 83684_._4_._peg_._231 or 83684_._4_._peg_._327 or 83684_._4_._peg_._378 or 83684_._4_._peg_._625 or 83684_._4_._peg_._626 or 83684_._4_._peg_._627 or 83684_._4_._peg_._628 or 83684_._4_._peg_._722 or 83684_._4_._peg_._846 or 83684_._4_._peg_._847).
- H2O [cytosol] + ATP [cytosol] + ala-L-glu-L [extracellular] → ADP [cytosol] + Phosphate [cytosol] + H+ [cytosol] + ala-L-glu-L [cytosol]. Dipeptide transport via ABC system (ala-glu) (EC 3.A.1.5.-), encoded by (83684_._4_._peg_._1225 or 83684_._4_._peg_._235) or (83684_._4_._peg_._1223 or 83684_._4_._peg_._233) or (83684_._4_._peg_._1226 or 83684_._4_._peg_._234) or (83684_._4_._peg_._1221 or 83684_._4_._peg_._1222 or 83684_._4_._peg_._1248 or 83684_._4_._peg_._1249 or 83684_._4_._peg_._1492 or 83684_._4_._peg_._186 or 83684_._4_._peg_._224 or 83684_._4_._peg_._225 or 83684_._4_._peg_._226 or 83684_._4_._peg_._227 or 83684_._4_._peg_._228 or 83684_._4_._peg_._229 or 83684_._4_._peg_._231 or 83684_._4_._peg_._327 or 83684_._4_._peg_._378 or 83684_._4_._peg_._625 or 83684_._4_._peg_._626 or 83684_._4_._peg_._627 or 83684_._4_._peg_._628 or 83684_._4_._peg_._722 or 83684_._4_._peg_._846 or 83684_._4_._peg_._847).
- Phosphoenolpyruvate [cytosol] + Salicin [extracellular] ⇌ Pyruvate [cytosol] + Salicin-6P [cytosol]. salicin transport via PEP:Pyr PTS, encoded by 83684_._4_._peg_._517.
- Phosphoenolpyruvate [cytosol] + GLUM [extracellular] ⇌ Pyruvate [cytosol] + D-Glucosamine phosphate [cytosol]. D-glucosamine transport via PEP:Pyr PTS, encoded by 83684_._4_._peg_._517.
- Phosphoenolpyruvate [cytosol] + D-Fructose [extracellular] ⇌ Pyruvate [cytosol] + D-fructose-1-phosphate [cytosol]. D-fructose transport via PEP:Pyr PTS, encoded by 83684_._4_._peg_._1773 and 83684_._4_._peg_._1773 and 83684_._4_._peg_._1773 and 83684_._4_._peg_._517.
- Phosphoenolpyruvate [cytosol] + D-Mannitol [extracellular] ⇌ Pyruvate [cytosol] + D-mannitol-1-phosphate [cytosol]. mannitol transport via PEP:Pyr PTS, encoded by 83684_._4_._peg_._517.
- Phosphoenolpyruvate [cytosol] + Maltose [extracellular] ⇌ Pyruvate [cytosol] + maltose-6-phosphate [cytosol]. maltose transport via PEP:Pyr PTS, encoded by 83684_._4_._peg_._517.
- Phosphoenolpyruvate [cytosol] + Sucrose [extracellular] ⇌ Pyruvate [cytosol] + 6-Phosphosucrose [cytosol]. sucrose transport via PEP:Pyr PTS, encoded by 83684_._4_._peg_._1548 and 83684_._4_._peg_._1548 and 83684_._4_._peg_._517.
- Phosphoenolpyruvate [cytosol] + Dulcose [extracellular] ⇌ Pyruvate [cytosol] + Galactitol 1-phosphate [cytosol]. Galactitol transport via PEP:Pyr PTS, encoded by 83684_._4_._peg_._517.
- Phosphoenolpyruvate [cytosol] + N-Acetyl-D-glucosamine [extracellular] ⇌ Pyruvate [cytosol] + N-Acetyl-D-glucosamine 6-phosphate [cytosol]. N-Acetyl-D-glucosamine transport via PEP:Pyr PTS, encoded by 83684_._4_._peg_._517.
- Phosphoenolpyruvate [cytosol] + Ursin [extracellular] ⇌ Pyruvate [cytosol] + Arbutin-6P [cytosol]. arbutin transport via PEP:Pyr PTS, encoded by 83684_._4_._peg_._517.
- Phosphoenolpyruvate [cytosol] + Sorbitol [extracellular] ⇌ Pyruvate [cytosol] + Sorbitol 6-phosphate [cytosol]. D-sorbitol transport via PEP:Pyr PTS, encoded by 83684_._4_._peg_._517.
- Phosphoenolpyruvate [cytosol] + D-Mannose [extracellular] ⇌ Pyruvate [cytosol] + D-mannose-6-phosphate [cytosol]. D-mannose transport via PEP:Pyr PTS, encoded by 83684_._4_._peg_._1571 or (83684_._4_._peg_._1572 and 83684_._4_._peg_._1573 and 83684_._4_._peg_._1573 and 83684_._4_._peg_._517).
- D-Glucose [extracellular] + Phosphoenolpyruvate [cytosol] ⇌ Pyruvate [cytosol] + D-glucose-6-phosphate [cytosol]. D-glucose transport via PEP:Pyr PTS, encoded by 83684_._4_._peg_._517.
- Phosphoenolpyruvate [cytosol] + TRHL [extracellular] ⇌ Pyruvate [cytosol] + Trehalose 6-phosphate [cytosol]. trehalose transport via PEP:Pyr PTS, encoded by 83684_._4_._peg_._517.
- Phosphoenolpyruvate [cytosol] + CELB [extracellular] ⇌ Pyruvate [cytosol] + cellobiose 6-phoshate [cytosol]. cellobiose transport via PEP:Pyr PTS, encoded by (83684_._4_._peg_._1851 or 83684_._4_._peg_._1852 or 83684_._4_._peg_._1913 or 83684_._4_._peg_._485) or 83684_._4_._peg_._1092.
- H2O [cytosol] + ATP [cytosol] + Cd2+ [cytosol] → ADP [cytosol] + Phosphate [cytosol] + H+ [cytosol] + Cd2+ [extracellular]. Cadmium-translocating P-type ATPase (EC 3.6.3.3, 3.6.3.46, 3.A.3.-.-), encoded by 83684_._4_._peg_._1089 or 83684_._4_._peg_._1090 or 83684_._4_._peg_._596.
- H2O [cytosol] → H2O [extracellular]. H2Ot5, no gene assigned.
- H2O [cytosol] + ATP [cytosol] + Cys-Gly [extracellular] → ADP [cytosol] + Phosphate [cytosol] + H+ [cytosol] + Cys-Gly [cytosol]. oligopeptide-transporting ATPase (EC 3.6.3.23, 3.A.1.5.-), encoded by (83684_._4_._peg_._1225 or 83684_._4_._peg_._235) or (83684_._4_._peg_._1223 or 83684_._4_._peg_._233) or (83684_._4_._peg_._1226 or 83684_._4_._peg_._234) or (83684_._4_._peg_._1221 or 83684_._4_._peg_._1222 or 83684_._4_._peg_._1248 or 83684_._4_._peg_._1249 or 83684_._4_._peg_._1492 or 83684_._4_._peg_._186 or 83684_._4_._peg_._224 or 83684_._4_._peg_._225 or 83684_._4_._peg_._226 or 83684_._4_._peg_._227 or 83684_._4_._peg_._228 or 83684_._4_._peg_._229 or 83684_._4_._peg_._231 or 83684_._4_._peg_._327 or 83684_._4_._peg_._378 or 83684_._4_._peg_._625 or 83684_._4_._peg_._626 or 83684_._4_._peg_._627 or 83684_._4_._peg_._628 or 83684_._4_._peg_._722 or 83684_._4_._peg_._846 or 83684_._4_._peg_._847).
- NH3 [extracellular] ⇌ NH3 [cytosol]. Ammonia transport via diffusion, encoded by 83684_._4_._peg_._1468.
- H2O [cytosol] + ATP [cytosol] + Gly-Met [extracellular] → ADP [cytosol] + Phosphate [cytosol] + H+ [cytosol] + Gly-Met [cytosol]. oligopeptide-transporting ATPase (EC 3.6.3.23, 3.A.1.5.-), encoded by (83684_._4_._peg_._1225 or 83684_._4_._peg_._235) or (83684_._4_._peg_._1223 or 83684_._4_._peg_._233) or (83684_._4_._peg_._1226 or 83684_._4_._peg_._234) or (83684_._4_._peg_._1221 or 83684_._4_._peg_._1222 or 83684_._4_._peg_._1248 or 83684_._4_._peg_._1249 or 83684_._4_._peg_._1492 or 83684_._4_._peg_._186 or 83684_._4_._peg_._224 or 83684_._4_._peg_._225 or 83684_._4_._peg_._226 or 83684_._4_._peg_._227 or 83684_._4_._peg_._228 or 83684_._4_._peg_._229 or 83684_._4_._peg_._231 or 83684_._4_._peg_._327 or 83684_._4_._peg_._378 or 83684_._4_._peg_._625 or 83684_._4_._peg_._626 or 83684_._4_._peg_._627 or 83684_._4_._peg_._628 or 83684_._4_._peg_._722 or 83684_._4_._peg_._846 or 83684_._4_._peg_._847).
- H2O [cytosol] + ATP [cytosol] + Phosphate [extracellular] ⇌ ADP [cytosol] + 2 Phosphate [cytosol] + H+ [cytosol]. phosphate-transporting ATPase (EC 3.6.3.27, 3.A.1.7.-, 7.3.2.1), encoded by 83684_._4_._peg_._851 and 83684_._4_._peg_._852 and 83684_._4_._peg_._853 and 83684_._4_._peg_._854.
- H2O [cytosol] + ATP [cytosol] + L-Methionine [extracellular] → ADP [cytosol] + Phosphate [cytosol] + L-Methionine [cytosol] + H+ [cytosol]. nonpolar-amino-acid-transporting ATPase (EC 3.6.3.22), encoded by (83684_._4_._peg_._731 or 83684_._4_._peg_._93) and 83684_._4_._peg_._733.
- H2O [cytosol] + ATP [cytosol] + Choline sulfate [extracellular] → ADP [cytosol] + Phosphate [cytosol] + H+ [cytosol] + Choline sulfate [cytosol]. Choline ABC transport, encoded by 83684_._4_._peg_._1949.
- H2O [cytosol] + ATP [cytosol] + Zn2+ [extracellular] → ADP [cytosol] + Phosphate [cytosol] + Zn2+ [cytosol] + H+ [cytosol]. zinc transport via ABC system (EC 3.A.1.15.-, 7.2.2.s), encoded by 83684_._4_._peg_._1771.
- H2O [cytosol] + ATP [cytosol] + Choline [extracellular] → ADP [cytosol] + Phosphate [cytosol] + H+ [cytosol] + Choline [cytosol]. choline transport via ABC system, encoded by 83684_._4_._peg_._1949.
- H2O [cytosol] + ATP [cytosol] + ala-L-asp-L [extracellular] → ADP [cytosol] + Phosphate [cytosol] + H+ [cytosol] + ala-L-asp-L [cytosol]. oligopeptide-transporting ATPase (EC 3.6.3.23, 3.A.1.5.-), encoded by (83684_._4_._peg_._1225 or 83684_._4_._peg_._235) or (83684_._4_._peg_._1223 or 83684_._4_._peg_._233) or (83684_._4_._peg_._1226 or 83684_._4_._peg_._234) or (83684_._4_._peg_._1221 or 83684_._4_._peg_._1222 or 83684_._4_._peg_._1248 or 83684_._4_._peg_._1249 or 83684_._4_._peg_._1492 or 83684_._4_._peg_._186 or 83684_._4_._peg_._224 or 83684_._4_._peg_._225 or 83684_._4_._peg_._226 or 83684_._4_._peg_._227 or 83684_._4_._peg_._228 or 83684_._4_._peg_._229 or 83684_._4_._peg_._231 or 83684_._4_._peg_._327 or 83684_._4_._peg_._378 or 83684_._4_._peg_._625 or 83684_._4_._peg_._626 or 83684_._4_._peg_._627 or 83684_._4_._peg_._628 or 83684_._4_._peg_._722 or 83684_._4_._peg_._846 or 83684_._4_._peg_._847).
- H2O [cytosol] + ATP [cytosol] + Gly-Phe [extracellular] → ADP [cytosol] + Phosphate [cytosol] + H+ [cytosol] + Gly-Phe [cytosol]. Gly-Phe ABC transporters (EC 3.A.1.5.-), encoded by (83684_._4_._peg_._1225 or 83684_._4_._peg_._235) or (83684_._4_._peg_._1223 or 83684_._4_._peg_._233) or (83684_._4_._peg_._1226 or 83684_._4_._peg_._234) or (83684_._4_._peg_._1221 or 83684_._4_._peg_._1222 or 83684_._4_._peg_._1248 or 83684_._4_._peg_._1249 or 83684_._4_._peg_._1492 or 83684_._4_._peg_._186 or 83684_._4_._peg_._224 or 83684_._4_._peg_._225 or 83684_._4_._peg_._226 or 83684_._4_._peg_._227 or 83684_._4_._peg_._228 or 83684_._4_._peg_._229 or 83684_._4_._peg_._231 or 83684_._4_._peg_._327 or 83684_._4_._peg_._378 or 83684_._4_._peg_._625 or 83684_._4_._peg_._626 or 83684_._4_._peg_._627 or 83684_._4_._peg_._628 or 83684_._4_._peg_._722 or 83684_._4_._peg_._846 or 83684_._4_._peg_._847).
- H+ [extracellular] + D-Serine [extracellular] ⇌ H+ [cytosol] + D-Serine [cytosol]. D-serine transport via proton symport (EC 2.A.3.1.-), encoded by 83684_._4_._peg_._1567.
- L-Serine [extracellular] + H+ [extracellular] ⇌ L-Serine [cytosol] + H+ [cytosol]. SERt2 (EC 2.A.42.-.-), encoded by 83684_._4_._peg_._1567.
- H2O [cytosol] + ATP [cytosol] + D-Methionine [extracellular] → ADP [cytosol] + Phosphate [cytosol] + H+ [cytosol] + D-Methionine [cytosol]. D-methionine transport via ABC system (EC 7.4.2.j), encoded by (83684_._4_._peg_._731 or 83684_._4_._peg_._93) and 83684_._4_._peg_._733.
- H2O [cytosol] + ATP [cytosol] + Butyro-betaine [extracellular] → ADP [cytosol] + Phosphate [cytosol] + H+ [cytosol] + Butyro-betaine [cytosol]. Butyro-betaine ABC transport, encoded by 83684_._4_._peg_._1041 and 83684_._4_._peg_._1041 and 83684_._4_._peg_._1042.
- H2O [cytosol] + ATP [cytosol] + Gly-Cys [extracellular] → ADP [cytosol] + Phosphate [cytosol] + H+ [cytosol] + Gly-Cys [cytosol]. Gly-Cys ABC transporters (EC 3.A.1.5.-), encoded by (83684_._4_._peg_._1225 or 83684_._4_._peg_._235) or (83684_._4_._peg_._1223 or 83684_._4_._peg_._233) or (83684_._4_._peg_._1226 or 83684_._4_._peg_._234) or (83684_._4_._peg_._1221 or 83684_._4_._peg_._1222 or 83684_._4_._peg_._1248 or 83684_._4_._peg_._1249 or 83684_._4_._peg_._1492 or 83684_._4_._peg_._186 or 83684_._4_._peg_._224 or 83684_._4_._peg_._225 or 83684_._4_._peg_._226 or 83684_._4_._peg_._227 or 83684_._4_._peg_._228 or 83684_._4_._peg_._229 or 83684_._4_._peg_._231 or 83684_._4_._peg_._327 or 83684_._4_._peg_._378 or 83684_._4_._peg_._625 or 83684_._4_._peg_._626 or 83684_._4_._peg_._627 or 83684_._4_._peg_._628 or 83684_._4_._peg_._722 or 83684_._4_._peg_._846 or 83684_._4_._peg_._847).
- H+ [extracellular] + XAN [extracellular] ⇌ H+ [cytosol] + XAN [cytosol]. Xanthine ion-coupled transport (EC 2.A.40.-.-), encoded by 83684_._4_._peg_._249.
- H2O [cytosol] + ATP [cytosol] + Gly-Gln [extracellular] → ADP [cytosol] + Phosphate [cytosol] + H+ [cytosol] + Gly-Gln [cytosol]. oligopeptide-transporting ATPase (EC 3.6.3.23, 3.A.1.5.-), encoded by (83684_._4_._peg_._1225 or 83684_._4_._peg_._235) or (83684_._4_._peg_._1223 or 83684_._4_._peg_._233) or (83684_._4_._peg_._1226 or 83684_._4_._peg_._234) or (83684_._4_._peg_._1221 or 83684_._4_._peg_._1222 or 83684_._4_._peg_._1248 or 83684_._4_._peg_._1249 or 83684_._4_._peg_._1492 or 83684_._4_._peg_._186 or 83684_._4_._peg_._224 or 83684_._4_._peg_._225 or 83684_._4_._peg_._226 or 83684_._4_._peg_._227 or 83684_._4_._peg_._228 or 83684_._4_._peg_._229 or 83684_._4_._peg_._231 or 83684_._4_._peg_._327 or 83684_._4_._peg_._378 or 83684_._4_._peg_._625 or 83684_._4_._peg_._626 or 83684_._4_._peg_._627 or 83684_._4_._peg_._628 or 83684_._4_._peg_._722 or 83684_._4_._peg_._846 or 83684_._4_._peg_._847).
- H+ [extracellular] + Riboflavin [extracellular] ⇌ H+ [cytosol] + Riboflavin [cytosol]. riboflavin transport in via proton symport, encoded by 83684_._4_._peg_._779.
- H+ [extracellular] + D-Alanine [extracellular] ⇌ H+ [cytosol] + D-Alanine [cytosol]. D-alanine transport via proton symport (EC 2.A.3.1.-), encoded by 83684_._4_._peg_._1567 or 83684_._4_._peg_._1567.
- H2O [cytosol] + ATP [cytosol] + BET [extracellular] → ADP [cytosol] + Phosphate [cytosol] + H+ [cytosol] + BET [cytosol]. Glycine betaine transport via ABC system (EC 3.A.1.12.-), encoded by (83684_._4_._peg_._1041 and 83684_._4_._peg_._1041 and 83684_._4_._peg_._1042) or 83684_._4_._peg_._1042.
- H2O [cytosol] + ATP [cytosol] + Gly-Tyr [extracellular] → ADP [cytosol] + Phosphate [cytosol] + H+ [cytosol] + Gly-Tyr [cytosol]. Gly-Try ABC transporters (EC 3.A.1.5.-), encoded by (83684_._4_._peg_._1225 or 83684_._4_._peg_._235) or (83684_._4_._peg_._1223 or 83684_._4_._peg_._233) or (83684_._4_._peg_._1226 or 83684_._4_._peg_._234) or (83684_._4_._peg_._1221 or 83684_._4_._peg_._1222 or 83684_._4_._peg_._1248 or 83684_._4_._peg_._1249 or 83684_._4_._peg_._1492 or 83684_._4_._peg_._186 or 83684_._4_._peg_._224 or 83684_._4_._peg_._225 or 83684_._4_._peg_._226 or 83684_._4_._peg_._227 or 83684_._4_._peg_._228 or 83684_._4_._peg_._229 or 83684_._4_._peg_._231 or 83684_._4_._peg_._327 or 83684_._4_._peg_._378 or 83684_._4_._peg_._625 or 83684_._4_._peg_._626 or 83684_._4_._peg_._627 or 83684_._4_._peg_._628 or 83684_._4_._peg_._722 or 83684_._4_._peg_._846 or 83684_._4_._peg_._847).
- H2O [cytosol] + ATP [cytosol] + fe3 [extracellular] → ADP [cytosol] + Phosphate [cytosol] + H+ [cytosol] + fe3 [cytosol]. ATP phosphohydrolase (ferric-ion-transporting) (EC 3.6.3.30, 7.2.2.e), no gene assigned.
- H+ [cytosol] + Na+ [extracellular] ⇌ H+ [extracellular] + Na+ [cytosol]. Proton sodium antiport, encoded by 83684_._4_._peg_._1880 or (83684_._4_._peg_._1575 and 83684_._4_._peg_._1880).
- Co2+ [cytosol] ⇌ Co2+ [extracellular]. cobalt transport in/out via permease (no H+), encoded by 83684_._4_._peg_._1622.
- H2O [cytosol] + ATP [cytosol] + ARSENOBETAINE [extracellular] → ADP [cytosol] + Phosphate [cytosol] + H+ [cytosol] + ARSENOBETAINE [cytosol]. arsenobetaine transport in via ABC system, encoded by 83684_._4_._peg_._1041 and 83684_._4_._peg_._1041 and 83684_._4_._peg_._1042.
- H2O [cytosol] + ATP [cytosol] + L-Methionine S-oxide [extracellular] → ADP [cytosol] + Phosphate [cytosol] + H+ [cytosol] + L-Methionine S-oxide [cytosol]. L-methionine S-oxide transport via ABC system, encoded by (83684_._4_._peg_._731 or 83684_._4_._peg_._93) and 83684_._4_._peg_._733.
- H2O [cytosol] + ATP [cytosol] + Hg2+ [cytosol] → ADP [cytosol] + Phosphate [cytosol] + H+ [cytosol] + Hg2+ [extracellular]. Mercury (Hg+2) ABC transporter, encoded by 83684_._4_._peg_._1089 or 83684_._4_._peg_._1090 or 83684_._4_._peg_._596.
- H2O [cytosol] + ATP [cytosol] + Ala-Leu [extracellular] → ADP [cytosol] + Phosphate [cytosol] + H+ [cytosol] + Ala-Leu [cytosol]. oligopeptide-transporting ATPase (EC 3.6.3.23, 3.A.1.5.-), encoded by (83684_._4_._peg_._1225 or 83684_._4_._peg_._235) or (83684_._4_._peg_._1223 or 83684_._4_._peg_._233) or (83684_._4_._peg_._1226 or 83684_._4_._peg_._234) or (83684_._4_._peg_._1221 or 83684_._4_._peg_._1222 or 83684_._4_._peg_._1248 or 83684_._4_._peg_._1249 or 83684_._4_._peg_._1492 or 83684_._4_._peg_._186 or 83684_._4_._peg_._224 or 83684_._4_._peg_._225 or 83684_._4_._peg_._226 or 83684_._4_._peg_._227 or 83684_._4_._peg_._228 or 83684_._4_._peg_._229 or 83684_._4_._peg_._231 or 83684_._4_._peg_._327 or 83684_._4_._peg_._378 or 83684_._4_._peg_._625 or 83684_._4_._peg_._626 or 83684_._4_._peg_._627 or 83684_._4_._peg_._628 or 83684_._4_._peg_._722 or 83684_._4_._peg_._846 or 83684_._4_._peg_._847).
- H2O [cytosol] + ATP [cytosol] + gly-asp-L [extracellular] → ADP [cytosol] + Phosphate [cytosol] + H+ [cytosol] + gly-asp-L [cytosol]. oligopeptide-transporting ATPase (EC 3.6.3.23), encoded by (83684_._4_._peg_._1225 or 83684_._4_._peg_._235) or (83684_._4_._peg_._1223 or 83684_._4_._peg_._233) or (83684_._4_._peg_._1226 or 83684_._4_._peg_._234) or (83684_._4_._peg_._1221 or 83684_._4_._peg_._1222 or 83684_._4_._peg_._1248 or 83684_._4_._peg_._1249 or 83684_._4_._peg_._1492 or 83684_._4_._peg_._186 or 83684_._4_._peg_._224 or 83684_._4_._peg_._225 or 83684_._4_._peg_._226 or 83684_._4_._peg_._227 or 83684_._4_._peg_._228 or 83684_._4_._peg_._229 or 83684_._4_._peg_._231 or 83684_._4_._peg_._327 or 83684_._4_._peg_._378 or 83684_._4_._peg_._625 or 83684_._4_._peg_._626 or 83684_._4_._peg_._627 or 83684_._4_._peg_._628 or 83684_._4_._peg_._722 or 83684_._4_._peg_._846 or 83684_._4_._peg_._847).
- H+ [extracellular] + HYXN [extracellular] ⇌ H+ [cytosol] + HYXN [cytosol]. Hypoxanthine ion-coupled transport, encoded by 83684_._4_._peg_._1924.
- H2O [cytosol] + ATP [cytosol] + crotonobetaine [extracellular] → ADP [cytosol] + Phosphate [cytosol] + H+ [cytosol] + crotonobetaine [cytosol]. Crotono-betaine ABC transport, encoded by 83684_._4_._peg_._1041 and 83684_._4_._peg_._1041 and 83684_._4_._peg_._1042.
- H2O [cytosol] + ATP [cytosol] + gly-pro-L [extracellular] → ADP [cytosol] + Phosphate [cytosol] + H+ [cytosol] + gly-pro-L [cytosol]. Dipeptide transport via ABC system (gly-pro-L) (EC 3.A.1.5.-), encoded by (83684_._4_._peg_._1225 or 83684_._4_._peg_._235) or (83684_._4_._peg_._1223 or 83684_._4_._peg_._233) or (83684_._4_._peg_._1226 or 83684_._4_._peg_._234) or (83684_._4_._peg_._1221 or 83684_._4_._peg_._1222 or 83684_._4_._peg_._1248 or 83684_._4_._peg_._1249 or 83684_._4_._peg_._1492 or 83684_._4_._peg_._186 or 83684_._4_._peg_._224 or 83684_._4_._peg_._225 or 83684_._4_._peg_._226 or 83684_._4_._peg_._227 or 83684_._4_._peg_._228 or 83684_._4_._peg_._229 or 83684_._4_._peg_._231 or 83684_._4_._peg_._327 or 83684_._4_._peg_._378 or 83684_._4_._peg_._625 or 83684_._4_._peg_._626 or 83684_._4_._peg_._627 or 83684_._4_._peg_._628 or 83684_._4_._peg_._722 or 83684_._4_._peg_._846 or 83684_._4_._peg_._847).
- H2O [cytosol] + ATP [cytosol] + Gly-Leu [extracellular] → ADP [cytosol] + Phosphate [cytosol] + H+ [cytosol] + Gly-Leu [cytosol]. Gly-Leu ABC transporters (EC 3.A.1.5.-), encoded by (83684_._4_._peg_._1225 or 83684_._4_._peg_._235) or (83684_._4_._peg_._1223 or 83684_._4_._peg_._233) or (83684_._4_._peg_._1226 or 83684_._4_._peg_._234) or (83684_._4_._peg_._1221 or 83684_._4_._peg_._1222 or 83684_._4_._peg_._1248 or 83684_._4_._peg_._1249 or 83684_._4_._peg_._1492 or 83684_._4_._peg_._186 or 83684_._4_._peg_._224 or 83684_._4_._peg_._225 or 83684_._4_._peg_._226 or 83684_._4_._peg_._227 or 83684_._4_._peg_._228 or 83684_._4_._peg_._229 or 83684_._4_._peg_._231 or 83684_._4_._peg_._327 or 83684_._4_._peg_._378 or 83684_._4_._peg_._625 or 83684_._4_._peg_._626 or 83684_._4_._peg_._627 or 83684_._4_._peg_._628 or 83684_._4_._peg_._722 or 83684_._4_._peg_._846 or 83684_._4_._peg_._847).
- H2O [cytosol] + ATP [cytosol] + BIOT [extracellular] → ADP [cytosol] + Phosphate [cytosol] + H+ [cytosol] + BIOT [cytosol]. Biotin ABC transporter, encoded by 83684_._4_._peg_._74.
- O2 [extracellular] ⇌ O2 [cytosol]. O2 transport via diffusion, no gene assigned.
- H2O [cytosol] + ATP [cytosol] + gly-glu-L [extracellular] → ADP [cytosol] + Phosphate [cytosol] + H+ [cytosol] + gly-glu-L [cytosol]. Dipeptide transport via ABC system (gly-glu), encoded by (83684_._4_._peg_._1225 or 83684_._4_._peg_._235) or (83684_._4_._peg_._1223 or 83684_._4_._peg_._233) or (83684_._4_._peg_._1226 or 83684_._4_._peg_._234) or (83684_._4_._peg_._1221 or 83684_._4_._peg_._1222 or 83684_._4_._peg_._1248 or 83684_._4_._peg_._1249 or 83684_._4_._peg_._1492 or 83684_._4_._peg_._186 or 83684_._4_._peg_._224 or 83684_._4_._peg_._225 or 83684_._4_._peg_._226 or 83684_._4_._peg_._227 or 83684_._4_._peg_._228 or 83684_._4_._peg_._229 or 83684_._4_._peg_._231 or 83684_._4_._peg_._327 or 83684_._4_._peg_._378 or 83684_._4_._peg_._625 or 83684_._4_._peg_._626 or 83684_._4_._peg_._627 or 83684_._4_._peg_._628 or 83684_._4_._peg_._722 or 83684_._4_._peg_._846 or 83684_._4_._peg_._847).
- H2O [cytosol] + ATP [cytosol] + Ala-Gln [extracellular] → ADP [cytosol] + Phosphate [cytosol] + H+ [cytosol] + Ala-Gln [cytosol]. oligopeptide-transporting ATPase (EC 3.6.3.23, 3.A.1.5.-), encoded by (83684_._4_._peg_._1225 or 83684_._4_._peg_._235) or (83684_._4_._peg_._1223 or 83684_._4_._peg_._233) or (83684_._4_._peg_._1226 or 83684_._4_._peg_._234) or (83684_._4_._peg_._1221 or 83684_._4_._peg_._1222 or 83684_._4_._peg_._1248 or 83684_._4_._peg_._1249 or 83684_._4_._peg_._1492 or 83684_._4_._peg_._186 or 83684_._4_._peg_._224 or 83684_._4_._peg_._225 or 83684_._4_._peg_._226 or 83684_._4_._peg_._227 or 83684_._4_._peg_._228 or 83684_._4_._peg_._229 or 83684_._4_._peg_._231 or 83684_._4_._peg_._327 or 83684_._4_._peg_._378 or 83684_._4_._peg_._625 or 83684_._4_._peg_._626 or 83684_._4_._peg_._627 or 83684_._4_._peg_._628 or 83684_._4_._peg_._722 or 83684_._4_._peg_._846 or 83684_._4_._peg_._847).
- H+ [extracellular] + Uracil [extracellular] ⇌ H+ [cytosol] + Uracil [cytosol]. Uracil permease (EC 2.A.40.-.-), encoded by 83684_._4_._peg_._489.
- H2O [cytosol] + ATP [cytosol] + L-Glutamine [extracellular] → ADP [cytosol] + Phosphate [cytosol] + L-Glutamine [cytosol] + H+ [cytosol]. ATP phosphohydrolase (polar-amino-acid-importing) (EC 3.6.3.21, 7.4.2.1), encoded by 83684_._4_._peg_._1923 or 83684_._4_._peg_._463.
- H2O [cytosol] + ATP [cytosol] + met-L-ala-L [extracellular] → ADP [cytosol] + Phosphate [cytosol] + H+ [cytosol] + met-L-ala-L [cytosol]. Dipeptide transport via ABC system (met-ala) (EC 3.A.1.5.-), encoded by (83684_._4_._peg_._1225 or 83684_._4_._peg_._235) or (83684_._4_._peg_._1223 or 83684_._4_._peg_._233) or (83684_._4_._peg_._1226 or 83684_._4_._peg_._234) or (83684_._4_._peg_._1221 or 83684_._4_._peg_._1222 or 83684_._4_._peg_._1248 or 83684_._4_._peg_._1249 or 83684_._4_._peg_._1492 or 83684_._4_._peg_._186 or 83684_._4_._peg_._224 or 83684_._4_._peg_._225 or 83684_._4_._peg_._226 or 83684_._4_._peg_._227 or 83684_._4_._peg_._228 or 83684_._4_._peg_._229 or 83684_._4_._peg_._231 or 83684_._4_._peg_._327 or 83684_._4_._peg_._378 or 83684_._4_._peg_._625 or 83684_._4_._peg_._626 or 83684_._4_._peg_._627 or 83684_._4_._peg_._628 or 83684_._4_._peg_._722 or 83684_._4_._peg_._846 or 83684_._4_._peg_._847).
- H2O [cytosol] + ATP [cytosol] + gly-asn-L [extracellular] → ADP [cytosol] + Phosphate [cytosol] + H+ [cytosol] + gly-asn-L [cytosol]. Dipeptide transport via ABC system (gly-asn) (EC 3.A.1.5.-), encoded by (83684_._4_._peg_._1225 or 83684_._4_._peg_._235) or (83684_._4_._peg_._1223 or 83684_._4_._peg_._233) or (83684_._4_._peg_._1226 or 83684_._4_._peg_._234) or (83684_._4_._peg_._1221 or 83684_._4_._peg_._1222 or 83684_._4_._peg_._1248 or 83684_._4_._peg_._1249 or 83684_._4_._peg_._1492 or 83684_._4_._peg_._186 or 83684_._4_._peg_._224 or 83684_._4_._peg_._225 or 83684_._4_._peg_._226 or 83684_._4_._peg_._227 or 83684_._4_._peg_._228 or 83684_._4_._peg_._229 or 83684_._4_._peg_._231 or 83684_._4_._peg_._327 or 83684_._4_._peg_._378 or 83684_._4_._peg_._625 or 83684_._4_._peg_._626 or 83684_._4_._peg_._627 or 83684_._4_._peg_._628 or 83684_._4_._peg_._722 or 83684_._4_._peg_._846 or 83684_._4_._peg_._847).
- K+ [extracellular] ⇌ K+ [cytosol]. Potassium uptake (EC 1.A.1.-.-), encoded by 83684_._4_._peg_._1413.
- H2O [cytosol] + ATP [cytosol] + Ala-His [extracellular] → ADP [cytosol] + Phosphate [cytosol] + H+ [cytosol] + Ala-His [cytosol]. oligopeptide-transporting ATPase (EC 3.6.3.23, 3.A.1.5.-), encoded by (83684_._4_._peg_._1225 or 83684_._4_._peg_._235) or (83684_._4_._peg_._1223 or 83684_._4_._peg_._233) or (83684_._4_._peg_._1226 or 83684_._4_._peg_._234) or (83684_._4_._peg_._1221 or 83684_._4_._peg_._1222 or 83684_._4_._peg_._1248 or 83684_._4_._peg_._1249 or 83684_._4_._peg_._1492 or 83684_._4_._peg_._186 or 83684_._4_._peg_._224 or 83684_._4_._peg_._225 or 83684_._4_._peg_._226 or 83684_._4_._peg_._227 or 83684_._4_._peg_._228 or 83684_._4_._peg_._229 or 83684_._4_._peg_._231 or 83684_._4_._peg_._327 or 83684_._4_._peg_._378 or 83684_._4_._peg_._625 or 83684_._4_._peg_._626 or 83684_._4_._peg_._627 or 83684_._4_._peg_._628 or 83684_._4_._peg_._722 or 83684_._4_._peg_._846 or 83684_._4_._peg_._847).
- H2O [cytosol] + ATP [cytosol] + Thiamin [extracellular] → ADP [cytosol] + Phosphate [cytosol] + H+ [cytosol] + Thiamin [cytosol]. thiamine transport via ABC system (EC 7.6.2.p), encoded by 83684_._4_._peg_._136 and 83684_._4_._peg_._137.
- CO2 [extracellular] ⇌ CO2 [cytosol]. CO2 transporter via diffusion, no gene assigned.
- H2O [cytosol] + ATP [cytosol] + Spermidine [extracellular] → ADP [cytosol] + Phosphate [cytosol] + H+ [cytosol] + Spermidine [cytosol]. spermidine transport via ABC system (EC 3.6.3.31), no gene assigned.
- NADP [extracellular] → NADP [cytosol]. NADP transporter, no gene assigned.
- L-Tryptophan [extracellular] + H+ [extracellular] → L-Tryptophan [cytosol] + H+ [cytosol]. L-tryptophan transport in via proton symport (EC 2.A.3.1.-), no gene assigned.
- Sulfate [extracellular] + H+ [extracellular] → Sulfate [cytosol] + H+ [cytosol]. sulfate transport in via proton symport (EC 2.A.53.-.-), no gene assigned.
- H+ [extracellular] + Putrescine [extracellular] → H+ [cytosol] + Putrescine [cytosol]. Transport of putrescine, extracellular, no gene assigned.
- Menaquinone 7 [extracellular] → Menaquinone 7 [cytosol]. Menaquinone transport, no gene assigned.
- Cl- [extracellular] → Cl- [cytosol]. chlorideion transport out via diffusion, no gene assigned.
- Ca2+ [extracellular] + H+ [cytosol] → Ca2+ [cytosol] + H+ [extracellular]. calcium transport in/out via proton antiporter (EC 2.A.19.-.-), no gene assigned.
- L-Lysine [extracellular] + H+ [extracellular] → L-Lysine [cytosol] + H+ [cytosol]. L-lysine reversible transport via proton symport, no gene assigned.
- CoA [extracellular] → CoA [cytosol]. CoA transporter, no gene assigned.
- H+ [extracellular] + L-Valine [extracellular] → H+ [cytosol] + L-Valine [cytosol]. L-valine transport in via proton symport, no gene assigned.
- H+ [extracellular] + Folate [extracellular] → H+ [cytosol] + Folate [cytosol]. folate transport via proton simport, no gene assigned.
- H+ [extracellular] + L-Isoleucine [extracellular] → H+ [cytosol] + L-Isoleucine [cytosol]. Branched chain amino acid:H+ symporter (Isoleucine), no gene assigned.
- H2O [cytosol] + ATP [cytosol] + Heme [extracellular] → ADP [cytosol] + Phosphate [cytosol] + Heme [cytosol] + H+ [cytosol]. Heme transport via ABC system, no gene assigned.
- NAD [cytosol] + 2.8 H+ [extracellular] + 2-Demethylmenaquinol 8 [cytosol] → NADH [cytosol] + 3.8 H+ [cytosol] + 2-Demethylmenaquinone 8 [cytosol]. NADH dehydrogenase (demethylmenaquinone-8 & 2.8 protons) (EC 1.6.5.3), no gene assigned.
- H2O [cytosol] + ATP [cytosol] + meso-2,6-Diaminopimelate [extracellular] → ADP [cytosol] + Phosphate [cytosol] + H+ [cytosol] + meso-2,6-Diaminopimelate [cytosol]. M-diaminopimelic acid ABC transport (EC 7.4.2.-), no gene assigned.
- H+ [extracellular] + Guanosine [extracellular] → H+ [cytosol] + Guanosine [cytosol]. Guanosine ion-coupled transport, no gene assigned.
- 2 H+ [extracellular] + Dephospho-CoA [extracellular] → 2 H+ [cytosol] + Dephospho-CoA [cytosol]. Dephospho-CoA transporter, no gene assigned.
- H+ [extracellular] + ocdca [extracellular] → H+ [cytosol] + ocdca [cytosol]. Octadecanoate transport via proton symport, no gene assigned.
- Mn2+ [extracellular] + H+ [extracellular] → Mn2+ [cytosol] + H+ [cytosol]. manganese transport in via proton symport (EC 2.A.55.-.-), no gene assigned.
- H2O [cytosol] + ATP [cytosol] + Cu2+ [extracellular] → ADP [cytosol] + Phosphate [cytosol] + Cu2+ [cytosol] + H+ [cytosol]. Copper transport via ABC system, encoded by 83684_._4_._peg_._1089 or 83684_._4_._peg_._1090 or 83684_._4_._peg_._596.
- H2O [cytosol] + ATP [cytosol] + Cu2+ [cytosol] → ADP [cytosol] + Phosphate [cytosol] + Cu2+ [extracellular] + H+ [cytosol]. Copper-transporting ATPase (EC 3.6.3.-, 3.6.3.4, 3.A.3.-.-), encoded by 83684_._4_._peg_._1089 or 83684_._4_._peg_._1090 or 83684_._4_._peg_._596.
- L-Arginine [extracellular] + Ornithine [cytosol] ⇌ L-Arginine [cytosol] + Ornithine [extracellular]. arginine/ornithine antiporter, encoded by 83684_._4_._peg_._1595 or 83684_._4_._peg_._864.
- Ornithine [extracellular] → Ornithine [cytosol]. ornithine transport via diffusion (extracellular to periplasm), no gene assigned.
- H2O [cytosol] + ATP [cytosol] + Mg [extracellular] → ADP [cytosol] + Phosphate [cytosol] + H+ [cytosol] + Mg [cytosol]. Mg2+-importing ATPase (EC 3.6.3.2, 7.2.2.m), no gene assigned.
- Mg [cytosol] ⇌ Mg [extracellular]. magnesium transport in/out via permease (no H+) (EC 1.A.35.-.-), encoded by 83684_._4_._peg_._1622.

Genes: 83684_._4_._peg_._731, 83684_._4_._peg_._93, 83684_._4_._peg_._733, 83684_._4_._peg_._1089, 83684_._4_._peg_._1090, 83684_._4_._peg_._596, 83684_._4_._peg_._1567, 83684_._4_._peg_._1225, 83684_._4_._peg_._235, 83684_._4_._peg_._1223, 83684_._4_._peg_._233, 83684_._4_._peg_._1226, 83684_._4_._peg_._234, 83684_._4_._peg_._1221, 83684_._4_._peg_._1222, 83684_._4_._peg_._1248, 83684_._4_._peg_._1249, 83684_._4_._peg_._1492, 83684_._4_._peg_._186, 83684_._4_._peg_._224, 83684_._4_._peg_._225, 83684_._4_._peg_._226, 83684_._4_._peg_._227, 83684_._4_._peg_._228, 83684_._4_._peg_._229, 83684_._4_._peg_._231, 83684_._4_._peg_._327, 83684_._4_._peg_._378, 83684_._4_._peg_._625, 83684_._4_._peg_._626, 83684_._4_._peg_._627, 83684_._4_._peg_._628, 83684_._4_._peg_._722, 83684_._4_._peg_._846, 83684_._4_._peg_._847, 83684_._4_._peg_._517, 83684_._4_._peg_._1773, 83684_._4_._peg_._1468, 83684_._4_._peg_._1595, 83684_._4_._peg_._864, 83684_._4_._peg_._851, 83684_._4_._peg_._852, 83684_._4_._peg_._853, 83684_._4_._peg_._854, 83684_._4_._peg_._1949, 83684_._4_._peg_._1771, 83684_._4_._peg_._1548, 83684_._4_._peg_._1041, 83684_._4_._peg_._1042, 83684_._4_._peg_._249, 83684_._4_._peg_._779, 83684_._4_._peg_._1571, 83684_._4_._peg_._1572, 83684_._4_._peg_._1573, 83684_._4_._peg_._1880, 83684_._4_._peg_._1575, 83684_._4_._peg_._1622, 83684_._4_._peg_._1924, 83684_._4_._peg_._74, 83684_._4_._peg_._489, 83684_._4_._peg_._1923, 83684_._4_._peg_._463, 83684_._4_._peg_._1413, 83684_._4_._peg_._136, 83684_._4_._peg_._137, 83684_._4_._peg_._1851, 83684_._4_._peg_._1852, 83684_._4_._peg_._1913, 83684_._4_._peg_._485, 83684_._4_._peg_._1092

Subsystem: Transport